Arginine and proline metabolism in Streptococcus sanguinis SK72
Subsystem of AGORA2 Streptococcus sanguinis SK72, a genome-scale metabolic model of Streptococcus sanguinis SK72, version 2.01. It holds 20 reactions and 24 genes.

- 5-Deoxyadenosine + Water => 5-deoxyribose + Adenine in the cytosol. 5-deoxyadenosine nuclosidase, no gene assigned.
- N-acetyl-L-glutamate(2-) + ATP => N-acetyl-L-gamma-glutamyl phosphate(3-) + ADP in the cytosol. acetylglutamate kinase (EC 2.7.2.8), encoded by 888809.3.593_19_1.peg.
- N(2)-acetyl-L-ornithine + 2-Oxoglutarate <=> 2-acetamido-5-oxopentanoate + L-glutamate in the cytosol. acetylornithine transaminase (EC 2.6.1.11), encoded by 888809.3.592_7.peg.
- ATP + L-glutamate => ADP + L-Glutamate 5-phosphate in the cytosol. glutamate 5-kinase (EC 2.7.2.11), encoded by 888809.3.889.peg.
- L-Glutamate 5-phosphate + proton + Nicotinamide adenine dinucleotide phosphate - reduced <=> L-Glutamate 5-semialdehyde + Nicotinamide adenine dinucleotide phosphate + hydrogenphosphate in the cytosol. Glutamate-5-semialdehyde dehydrogenase, reversible (EC 1.2.1.41), encoded by 888809.3.890.peg.
- S-Adenosyl-L-methionine + proton => S-Adenosylmethioninamine + Carbon dioxide in the cytosol. Adenosylmethionine Decarboxylase (EC 4.1.1.50), no gene assigned.
- 4-Aminobutanoate + L-arginine <=> 4-Guanidinobutanoate + Ornithine in the cytosol. L-Arginine:glycine amidinotransferase, encoded by HMPREF9381_RS10610 or HMPREF9381_RS02180 or WP_032908308.1.
- 2-Oxoglutarate + Ornithine => L-Glutamate 5-semialdehyde + L-glutamate in the cytosol. ornithine transaminase (EC 2.6.1.13), no gene assigned.
- L-arginine + Water => L-citrulline + Ammonium in the cytosol. Arginine deiminase (EC 3.5.3.6), encoded by (arcA or HMPREF9381_RS08545) or (arcA or HMPREF9381_RS08545).
- ATP + Carbon dioxide + Ammonium <=> ADP + Carbamoyl phosphate + 2 proton in the cytosol. Carbamate kinase (EC 2.7.2.2), encoded by HMPREF9381_RS08535 or WP_002904108.1.
- N(2)-acetyl-L-ornithine + Carbamoyl phosphate => N-Acetyl-L-citrulline + hydrogenphosphate in the cytosol. N-acetylornithine carbamoyltransferase (EC 2.1.3.9), encoded by WP_002905405.1 or HMPREF9381_RS02075.
- 2-Oxoglutarate + erythro-4-hydroxy-L-glutamate(1-) => 4-hydroxy-2-oxoglutarate(2-) + L-glutamate in the cytosol. L-Erythro-4-Hydroxyglutamate:2-Oxoglutarate Aminotransferase (EC 2.6.1.1), encoded by HMPREF9381_RS05680 or WP_002904700.1 or WP_002905457.1.
- gamma-glutamyl-gamma-butyraldehyde + Water + Nicotinamide adenine dinucleotide phosphate <=> gamma-glutamyl-gamma aminobutyric acid + 2 proton + Nicotinamide adenine dinucleotide phosphate - reduced in the cytosol. gamma-glutamyl-gamma aminobutyric acid dehydrogenase (EC 1.2.1.-), encoded by WP_002904512.1 or HMPREF9381_RS06520.
- gamma-glutamyl-gamma-butyraldehyde + Water + Nicotinamide adenine dinucleotide <=> gamma-glutamyl-gamma aminobutyric acid + 2 proton + Nicotinamide adenine dinucleotide - reduced in the cytosol. Gamma-glutamyl-gamma aminobutyric acid dehydrogenase, NAD (EC 1.2.1.-), encoded by HMPREF9381_RS06520 or WP_002904512.1.
- 5-Methylthioadenosine + Water => 5-Methylthio-D-ribose + Adenine in the cytosol. methylthioadenosine nucleosidase (EC 3.2.2.16), encoded by HMPREF9381_RS04235 and HMPREF9381_RS04235.
- Nicotinamide adenine dinucleotide phosphate + L-proline <=> 1-Pyrroline-5-carboxylate + 2 proton + Nicotinamide adenine dinucleotide phosphate - reduced in the cytosol. L-ProlineNADP+ 5-oxidoreductase (EC 1.5.1.2), encoded by WP_002904423.1 or HMPREF9381_RS07010.
- Nicotinamide adenine dinucleotide + L-proline => 1-Pyrroline-5-carboxylate + 2 proton + Nicotinamide adenine dinucleotide - reduced in the cytosol. L-ProlineNAD+ 5-Oxidoreductase (EC 1.5.1.2, 1.5.99.8), encoded by HMPREF9381_RS07010 or WP_002904423.1.
- Putrescine + Spermidine <=> trimethylenediaminium + Homospermidine in the cytosol. Spermidine:putrescine 4-aminobutyltransferase, encoded by WP_002905155.1 or WP_032913732.1 or HMPREF9381_RS03830.
- 2 Putrescine <=> Homospermidine + Ammonium in the cytosol. Putrescine:putrescine 4-aminobutyltransferase (ammonia-forming), encoded by WP_002905155.1 or WP_032913732.1 or HMPREF9381_RS03830.
- 2 Water + 2 proton + N2-Succinyl-L-arginine => Carbon dioxide + 2 Ammonium + N2-Succinyl-L-ornithine in the cytosol. Succinylarginine dihydrolase (EC 2.6.1.69), encoded by arcA or HMPREF9381_RS08545.

Genes: 888809.3.593_19_1.peg, WP_002905405.1, HMPREF9381_RS02075, 888809.3.592_7.peg, HMPREF9381_RS10610, HMPREF9381_RS02180, WP_032908308.1, arcA, HMPREF9381_RS08545, HMPREF9381_RS08535, WP_002904108.1, HMPREF9381_RS05680, WP_002904700.1, WP_002905457.1, 888809.3.890.peg, WP_002904512.1, HMPREF9381_RS06520, 888809.3.889.peg, HMPREF9381_RS04235, WP_002904423.1, HMPREF9381_RS07010, WP_002905155.1, WP_032913732.1, HMPREF9381_RS03830